B_fragilis_NCTC9343 (cumbof/muODE): ursodeoxycholate biosynthesis (bacteria)
Organism: an organism or community that the file does not name
4 reactions and 1 gene.

- NAD + Cholate -> H+ + NADH + 3alpha,12alpha-Dihydroxy-7-oxo-5beta-cholanate in the cytosol. 3alpha,7alpha,12alpha-Trihydroxy-5beta-cholanate:NAD+ 7-oxidoreductase (EC 1.1.1.159), encoded by NC_003228_3_3258. KEGG R02792; MetaNetX MNXR107726.
- NAD + Chenodiol -> H+ + NADH + (3alpha,5beta)-3-hydroxy-7-oxocholan-24-oate in the cytosol. chenodeoxycholate dehydrogenase chenodeoxycholate dehydrogenase (EC 1.1.1.159), encoded by NC_003228_3_3258.
- NAD [cytosol] + Cholate [extracellular space] -> H+ [cytosol] + NADH [cytosol] + 3alpha,12alpha-Dihydroxy-7-oxo-5beta-cholanate [extracellular space]. 7-alpha hydroxysteroid dehydrogenase, NAD+ dependent, cholate specific (EC 1.1.1.159), encoded by NC_003228_3_3258.
- NAD [cytosol] + Chenodiol [extracellular space] -> H+ [cytosol] + NADH [cytosol] + (3alpha,5beta)-3-hydroxy-7-oxocholan-24-oate [extracellular space]. 7-alpha hydroxysteroid dehydrogenase, NAD+ dependent (EC 1.1.1.159), encoded by NC_003228_3_3258.